A KEGG organism pathway
Organism: Salmonella enterica subsp. enterica serovar Typhimurium 14028S (Prokaryotes > Bacteria > Enterobacteria > Salmonella)
Derived from the reference map by orthology, which does not show that the pathway is active here.

## Reactions
3-Chloro-2-methyldienelactone => 3-Chloro-2-methylmaleylacetate. 3-Chloro-2-methyldienelactone + H2O <=> 3-Chloro-2-methylmaleylacetate (R09220, EC 3.1.1.45). Catalysed by carboxymethylenebutenolidase: dlhH (STM14_4773).
2-Chloro-5-methyl-cis-dienelactone => 2-Chloro-5-methylmaleylacetate. 2-Chloro-5-methyl-cis-dienelactone + H2O <=> 2-Chloro-5-methylmaleylacetate (R09222, EC 3.1.1.45). Catalysed by carboxymethylenebutenolidase: dlhH.

Name of this pathway: Toluene degradation - Salmonella enterica subsp. enterica serovar Typhimurium 14028S
KEGG pathway seo00623
Class: Metabolism > Xenobiotics biodegradation and metabolism
